TRUNC_050 (petemeng/metagenomics-best-practices): L-isoleucine biosynthesis IV
Organism: an organism or community that the file does not name
15 reactions and 4 genes.

1. L-Leucine:2-oxoglutarate aminotransferase, EC 2.6.1.42
   2-Oxoglutarate + L-Leucine <=> L-Glutamate + 4MOP  (cytosol)

2. L-Valine:2-oxoglutarate aminotransferase, EC 2.6.1.42
   2-Oxoglutarate + L-Valine <=> L-Glutamate + 3-Methyl-2-oxobutanoate  (cytosol)

3. L-Isoleucine:2-oxoglutarate aminotransferase, EC 2.6.1.42
   2-Oxoglutarate + L-Isoleucine <=> L-Glutamate + 3MOP  (cytosol)

4. 2,3-Dihydroxy-3-methylbutanoate hydro-lyase, EC 4.2.1.9
   2,3-Dihydroxy-isovalerate => H2O + 3-Methyl-2-oxobutanoate  (cytosol)
   Genes: TRUNC_050__k141_20443_144

5. (R)-2,3-Dihydroxy-3-methylbutanoate hydro-lyase, EC 4.2.1.9
   (2R)-2,3-dihydroxy-3-methylbutanoate => H2O + 3-Methyl-2-oxobutanoate  (cytosol)
   Genes: TRUNC_050__k141_20443_144

6. pyruvate:pyruvate acetaldehydetransferase (decarboxylating), EC 2.2.1.6
   2 Pyruvate + H+ => CO2 + ALCTT  (cytosol)
   Genes: TRUNC_050__k141_10972_20 and TRUNC_050__k141_10972_21

7. 2-Acetolactate pyruvate-lyase (carboxylating), EC 2.2.1.6
   ALCTT + TPP <=> Pyruvate + 2-Hydroxyethyl-ThPP  (cytosol)
   Genes: TRUNC_050__k141_10972_20 and TRUNC_050__k141_10972_21

8. pyruvate:thiamin diphosphate acetaldehydetransferase (decarboxylating), EC 2.2.1.6
   Pyruvate + H+ + TPP => CO2 + 2-Hydroxyethyl-ThPP  (cytosol)
   Genes: TRUNC_050__k141_10972_20 and TRUNC_050__k141_10972_21

9. (S)-2-Aceto-2-hydroxybutanoate pyruvate-lyase (carboxylating), EC 2.2.1.6
   2-Hydroxyethyl-ThPP + 2-Oxobutyrate <=> TPP + 2-Aceto-2-hydroxybutanoate  (cytosol)
   Genes: TRUNC_050__k141_10972_20 and TRUNC_050__k141_10972_21

10. (S)-2-Acetolactate pyruvate-lyase (carboxylating), EC 2.2.1.6
   TPP + (2S)-2-hydroxy-2-methyl-3-oxobutanoate <=> Pyruvate + 2-Hydroxyethyl-ThPP  (cytosol)
   Genes: TRUNC_050__k141_10972_20 and TRUNC_050__k141_10972_21

11. pyruvate:2-oxobutanoate acetaldehydetransferase (decarboxylating), EC 2.2.1.6
   Pyruvate + H+ + 2-Oxobutyrate => CO2 + 2-Aceto-2-hydroxybutanoate  (cytosol)
   Genes: TRUNC_050__k141_10972_20 and TRUNC_050__k141_10972_21

12. ketol-acid reductoisomerase (2-Acetolactate), EC 1.1.1.86
   H+ + NADPH + 2-Aceto-2-hydroxybutanoate <=> NADP + 2,3-Dihydroxy-3-methylvalerate  (cytosol)
   Genes: TRUNC_050__k141_10972_22

13. (R)-2,3-Dihydroxy-3-methylpentanoate hydro-lyase, EC 4.2.1.9
   2,3-Dihydroxy-3-methylvalerate => H2O + 3MOP  (cytosol)
   Genes: TRUNC_050__k141_20443_144

14. dihydroxy-acid dehydratase (2,3-dihydroxy-3-methylpentanoate), EC 4.2.1.9
   2,3-Dihydroxy-3-methylvalerate => H2O + (R)-2-Oxo-3-methylpentanoate  (cytosol)
   Genes: TRUNC_050__k141_20443_144

15. pyruvate:pyruvate acetaldehydetransferase (decarboxylating), EC 2.2.1.6
   2 Pyruvate + H+ => CO2 + (2S)-2-hydroxy-2-methyl-3-oxobutanoate  (cytosol)
   Genes: TRUNC_050__k141_10972_20 and TRUNC_050__k141_10972_21